Cardiolipin Biosynthesis CL(i-12:0/i-12:0/a-17:0/18:2(9Z,11Z))[rac] (SMP0431233)

Organism: Mus musculus
Category: Metabolite Pathway / Metabolic

Description
Cardiolipin (CL) is an important component of the inner mitochondrial membrane where it constitutes about 20% of the total lipid composition. It is essential for the optimal function of numerous enzymes that are involved in mitochondrial energy metabolism (Wikipedia). Cardiolipin biosynthesis occurs mainly in the mitochondria, but there also exists an alternative synthesis route for CDP-diacylglycerol that takes place in the endoplasmic reticulum. This second route may supplement this pathway. All membrane-localized enzymes are coloured dark green in the image. First, dihydroxyacetone phosphate (or glycerone phosphate) from glycolysis is used by the cytosolic enzyme glycerol-3-phosphate dehydrogenase [NAD(+)] to synthesize sn-glycerol 3-phosphate. Second, the mitochondrial outer membrane enzyme glycerol-3-phosphate acyltransferase esterifies an acyl-group to the sn-1 position of sn-glycerol 3-phosphate to form 1-acyl-sn-glycerol 3-phosphate (lysophosphatidic acid or LPA). Third, the enzyme 1-acyl-sn-glycerol-3-phosphate acyltransferase converts LPA into phosphatidic acid (PA or 1,2-diacyl-sn-glycerol 3-phosphate) by esterifying an acyl-group to the sn-2 position of the glycerol backbone. PA is then transferred to the inner mitochondrial membrane to continue cardiolipin synthesis. Fourth, magnesium-dependent phosphatidate cytidylyltransferase catalyzes the conversion of PA into CDP-diacylglycerol. Fifth, CDP-diacylglycerol--glycerol-3-phosphate 3-phosphatidyltransferase synthesizes phosphatidylglycerophosphate (PGP). Sixth, phosphatidylglycerophosphatase and protein-tyrosine phosphatase dephosphorylates PGP to form phosphatidylglycerol (PG). Last, cardiolipin synthase catalyzes the synthesis of cardiolipin by transferring a phosphatidyl group from a second CDP-diacylglycerol to PG. It requires a divalent metal cation cofactor.

References
PMID 3027100, PMID 3755721, PMID 3015943, PMID 1721057, PMID 16682971, PMID 16141072